Cardiolipin Biosynthesis CL(13:0/i-14:0/i-22:0/a-25:0) (SMP0272128)

Organism: Mus musculus
Category: Metabolite Pathway / Metabolic

Description
Cardiolipin (CL) is an important component of the inner mitochondrial membrane where it constitutes about 20% of the total lipid composition. It is essential for the optimal function of numerous enzymes that are involved in mitochondrial energy metabolism (Wikipedia). Cardiolipin biosynthesis occurs mainly in the mitochondria, but there also exists an alternative synthesis route for CDP-diacylglycerol that takes place in the endoplasmic reticulum. This second route may supplement this pathway. All membrane-localized enzymes are coloured dark green in the image. First, dihydroxyacetone phosphate (or glycerone phosphate) from glycolysis is used by the cytosolic enzyme glycerol-3-phosphate dehydrogenase [NAD(+)] to synthesize sn-glycerol 3-phosphate. Second, the mitochondrial outer membrane enzyme glycerol-3-phosphate acyltransferase esterifies an acyl-group to the sn-1 position of sn-glycerol 3-phosphate to form 1-acyl-sn-glycerol 3-phosphate (lysophosphatidic acid or LPA). Third, the enzyme 1-acyl-sn-glycerol-3-phosphate acyltransferase converts LPA into phosphatidic acid (PA or 1,2-diacyl-sn-glycerol 3-phosphate) by esterifying an acyl-group to the sn-2 position of the glycerol backbone. PA is then transferred to the inner mitochondrial membrane to continue cardiolipin synthesis. Fourth, magnesium-dependent phosphatidate cytidylyltransferase catalyzes the conversion of PA into CDP-diacylglycerol. Fifth, CDP-diacylglycerol--glycerol-3-phosphate 3-phosphatidyltransferase synthesizes phosphatidylglycerophosphate (PGP). Sixth, phosphatidylglycerophosphatase and protein-tyrosine phosphatase dephosphorylates PGP to form phosphatidylglycerol (PG). Last, cardiolipin synthase catalyzes the synthesis of cardiolipin by transferring a phosphatidyl group from a second CDP-diacylglycerol to PG. It requires a divalent metal cation cofactor.

References
PMID 3027100, PMID 3755721, PMID 3015943, PMID 1721057, PMID 16682971, PMID 16141072